Tryptophan metabolism in Enterococcus casseliflavus ATCC 12755
Subsystem of AGORA 1.03 Enterococcus casseliflavus ATCC 12755, a genome-scale metabolic model of Enterococcus casseliflavus ATCC 12755. It holds 10 reactions and 8 genes.

1. Acetyl Coenzyme A C-Acetyltransferase, EC 2.3.1.9
   2 Acetyl-CoA <-> Acetoacetyl-CoA + CoA  (cytosol)
   Genes: unknown gene

2. anthranilate synthase, EC 4.1.3.27
   chorismate + L-glutamine -> anthranilate + L-glutamate(1-) + H+ + pyruvate  (cytosol)
   Genes: 888066.3.peg.928 or 888066.3.peg.929

3. anthranilate phosphoribosyltransferase, EC 2.4.2.18
   anthranilate + 5-Phospho-alpha-D-ribose 1-diphosphate -> Diphosphate + N-(5-Phospho-D-ribosyl)anthranilate  (cytosol)
   Genes: 888066.3.peg.930

4. phosphoribosylanthranilate isomerase, EC 5.3.1.24
   N-(5-Phospho-D-ribosyl)anthranilate <-> 1-(2-Carboxyphenylamino)-1-deoxy-D-ribulose 5-phosphate  (cytosol)
   Genes: 888066.3.peg.932

5. indole-3-glycerol-phosphate synthase, EC 4.1.1.48
   1-(2-Carboxyphenylamino)-1-deoxy-D-ribulose 5-phosphate + H+ -> C-(3-Indolyl)-glycerol 3-phosphate + CO2 + H2O  (cytosol)
   Genes: 888066.3.peg.931

6. tryptophan synthase (indoleglycerol phosphate), EC 4.2.1.20
   C-(3-Indolyl)-glycerol 3-phosphate + L-serine -> Glyceraldehyde 3-phosphate + H2O + L-tryptophan  (cytosol)
   Genes: 888066.3.peg.933 or 888066.3.peg.934

7. tryptophan transaminase, EC 2.6.1.27
   2-Oxoglutarate + L-tryptophan <-> L-glutamate(1-) + Indolepyruvate  (cytosol)
   Genes: 888066.3.peg.2803

8. tryptophan synthase (indoleglycerol phosphate), EC 4.1.2.8, 4.2.1.20
   C-(3-Indolyl)-glycerol 3-phosphate -> Glyceraldehyde 3-phosphate + Indole  (cytosol)
   Genes: 888066.3.peg.933 or 888066.3.peg.934

9. tryptophan synthase (indole), EC 4.2.1.122, 4.2.1.20
   Indole + L-serine -> H2O + L-tryptophan  (cytosol)
   Genes: 888066.3.peg.933 or 888066.3.peg.934

10. anthranilate synthase 2, EC 4.1.3.27
   chorismate + Ammonium -> anthranilate + H2O + H+ + pyruvate  (cytosol)
   Genes: 888066.3.peg.928 or 888066.3.peg.929